One subsystem of Path2Models BMID000000142413, a genome-scale metabolic model of Corynebacterium pseudotuberculosis CIP 52.97: 6 reactions and 5 genes.
The model assigns no subsystems; reactions are grouped by the KEGG pathway of their KEGG reaction, so a group may be only a fragment of its pathway. Arrows are two-way because the pipeline did not curate directions.

1. L-Phenylalanine:2-oxoglutarate aminotransferase, EC 2.6.1.1, 2.6.1.24, 2.6.1.42, 2.6.1.5, 2.6.1.57, 2.6.1.58, 2.6.1.60, 2.6.1.7, 2.6.1.9
   2-oxoglutarate + L-phenylalanine ⇌ keto-phenylpyruvate + L-glutamate  (intracellular)
   Genes: CpCIP5297_0130 or CpCIP5297_1382 or CpCIP5297_1502

2. L-phenylalanine:NAD+ oxidoreductase (deaminating), EC 1.4.1.20, 1.4.1.9
   H2O + NAD(+) + L-phenylalanine ⇌ H(+) + NADH(2-) + NH4(+) + keto-phenylpyruvate  (intracellular)
   Genes: CpCIP5297_0130 or CpCIP5297_1382 or CpCIP5297_1502

3. L-Phenylalanine:oxygen oxidoreductase (deaminating), EC 1.4.3.2
   H2O + dioxygen + L-phenylalanine ⇌ NH4(+) + keto-phenylpyruvate + hydrogen peroxide  (intracellular)
   Genes: CpCIP5297_0130 or CpCIP5297_1382 or CpCIP5297_1502

4. L-phenylalanine:pyruvate aminotransferase, EC 2.6.1.58
   pyruvate + L-phenylalanine ⇌ keto-phenylpyruvate + L-alanine zwitterion  (intracellular)
   Genes: CpCIP5297_0130 or CpCIP5297_1382 or CpCIP5297_1502

5. N-Benzoylglycine amidohydrolase, EC 3.5.1.32
   benzoate + glycine ⇌ N-benzoylglycine + H2O  (intracellular)
   Genes: CpCIP5297_1367

6. (3S)-3-hydroxyacyl-CoA hydro-lyase, EC 4.2.1.17
   H2O + 2,3-didehydroadipoyl-CoA ⇌ 3-hydroxyadipyl-CoA  (intracellular)
   Genes: CpCIP5297_0622

Subsystem: Phenylalanine metabolism